One subsystem of Generated by homology with MetaCyc database (JunGeng/Microbiota-D3), a genome-scale metabolic model of Bacteroides ovatus: 7 reactions and 10 genes.

- 5-METHYL-THF-GLU-N + L-homocysteine -> L-methionine + H4PteGlun in the system. cob(I)alamin-dependent methionine synthase (EC 2.1.1.13), encoded by metH or Bovatus_RS00625. Rhea 11173; KEGG R00946.
- L-serine + H4PteGlun <-> glycine + (-)CH2H4folate + H2O in the system. serine hydroxymethyltransferase;5,10-methylenetetrahydrofolate:glycine hydroxymethyltransferase (EC 2.1.2.1), encoded by glyA. Rhea 15484; KEGG R00945.
- glycine + NAD+ + H4PteGlun <-> ammonium + CO2 + (-)CH2H4folate + NADH in the system. gcv system;glycine decarboxylase;glycine cleavage complex, encoded by gcvP or gcvT. Rhea 27761; KEGG R01221.
- (-)CH2H4folate + NADH + H+ -> 5-METHYL-THF-GLU-N + NAD+ in the system. 5,10-methylenetetrahydrofolate reductase;methylene tetrahydrofolate reductase (EC 1.5.1.20), encoded by Bovatus_RS22795 or Bovatus_RS22800. KEGG R07168.
- dUMP + (-)CH2H4folate -> DIHYDROFOLATE-GLU-N + dTMP in the system. dTMP synthase;thymidylate synthase;5,10-methylenetetrahydrofolate:dUMP C-methyltransferase (EC 2.1.1.45), encoded by Bovatus_RS10115. Rhea 12105; KEGG R02101.
- (-)CH2H4folate + NADP+ <-> 5-10-METHENYL-THF-GLU-N + NADPH in the system. NADP-dependent methylene tetrahydrofolate dehydrogenase;NADP+-dependent methylenetetrahydrofolate dehydrogenase;NADP-dependent methylenetetrahydrofolate dehydrogenase;5,10-methylenetetrahydrofolate:NADP+ oxidoreductase (EC 1.5.1.5), encoded by folD. Rhea 22815; KEGG R01220.
- 5-10-METHENYL-THF-GLU-N + H2O <-> FORMYL-THF-GLU-N + H+ in the system. methenyl tetrahydrofolate cyclohydrolase;methenyltetrahydrofolate cyclohydrolase;5,10-methenyltetrahydrofolate 5-hydrolase (decyclizing);5,10-methenyl-tetrahydropteroyl-[gamma-Glu] 5-hydrolase (decyclizing) (EC 3.5.4.9), encoded by Bovatus_RS13360 or folD. Rhea 23703; KEGG R01655.

Genes: metH, Bovatus_RS00625, glyA, gcvP, gcvT, Bovatus_RS22795, Bovatus_RS22800, Bovatus_RS10115, folD, Bovatus_RS13360

Subsystem: N10-formyl-tetrahydrofolate biosynthesis